One subsystem of AGORA2 Bacillus cereus K 5975c, a genome-scale metabolic model of Bacillus cereus K 5975c, version 2.01: 194 reactions and 246 genes (part 1 of 2).

1. 2-Hydroxyphenylacetate transport in via proton symport reversible
   2-Hydroxyphenylacetate [extracellular space] + H+ [extracellular space] ⇌ 2-Hydroxyphenylacetate [cytosol] + H+ [cytosol]

2. 2-Oxobutanoate transport via proton symport, reversible
   2-Oxobutanoate [extracellular space] + H+ [extracellular space] ⇌ 2-Oxobutanoate [cytosol] + H+ [cytosol]

3. 5-aminosalicylic acid permease
   5-Aminosalicylic Acid (Mesalamine) [extracellular space] ⇌ 5-Aminosalicylic Acid (Mesalamine) [cytosol]

4. 5-Fluorouracil transport via Faciliated Diffusion
   5-Fluorouracil [extracellular space] ⇌ 5-Fluorouracil [cytosol]
   Genes: 1053217.3.1053.peg

5. Transport of 4-Aminobutyrate  via Proton Symport, Reversible
   4-Aminobutanoate [extracellular space] + H+ [extracellular space] ⇌ 4-Aminobutanoate [cytosol] + H+ [cytosol]
   Genes: IGY_RS09450

6. N-Acetyl-5-Aminosalicylic Acid permease
   N-Acetyl-5-Aminosalicylic Acid [cytosol] ⇌ N-Acetyl-5-Aminosalicylic Acid [extracellular space]

7. Acetoacetate Transport via Proton Symport
   Acetoacetate [extracellular space] + H+ [extracellular space] ⇌ Acetoacetate [cytosol] + H+ [cytosol]
   Genes: IGY_RS11615

8. Acetaldehyde Reversible Transport
   Acetaldehyde [extracellular space] ⇌ Acetaldehyde [cytosol]

9. N-Acetyl-D-glucosamine transport via PEP:Pyr PTS, EC 2.7.1.69
   N-acetyl-D-glucosamine [extracellular space] + Phosphoenolpyruvate [cytosol] → N-acetyl-D-glucosamine 6-phosphate(2-) [cytosol] + Pyruvate [cytosol]
   Genes: (IGY_RS25160 or IGY_RS07430) and unknown gene and (IGY_RS25160 or IGY_RS07430) and IGY_RS07440

10. Transport of Pyruvate Reversible via Proton Symport
   H+ [extracellular space] + Pyruvate [extracellular space] ⇌ H+ [cytosol] + Pyruvate [cytosol]

11. N-Acetylisoniazid permease
   N-Acetylisoniazid [cytosol] ⇌ N-Acetylisoniazid [extracellular space]

12. R acetoin diffusion
   (R)-Acetoin [extracellular space] ⇌ (R)-Acetoin [cytosol]

13. acetate transporter
   Acetate [extracellular space] ⇌ Acetate [cytosol]

14. Adenosine Transport Cnt3
   Adenosine [extracellular space] + H+ [extracellular space] ⇌ Adenosine [cytosol] + H+ [cytosol]

15. Adenosylcobalamin transport via ABC system
   Adenosylcobalamin [extracellular space] + ATP [cytosol] + H2O [cytosol] → Adenosylcobalamin [cytosol] + ADP [cytosol] + H+ [cytosol] + phosphate [cytosol]
   Genes: 1053217.3.1175_54.peg

16. L-alanyl-L-aspartate transport via ABC system
   L-alanyl-L-aspartate [extracellular space] + ATP [cytosol] + H2O [cytosol] → ADP [cytosol] + L-alanyl-L-aspartate [cytosol] + H+ [cytosol] + phosphate [cytosol]
   Genes: (IGY_RS29670 or IGY_RS21640 or IGY_RS23005 or IGY_RS29835) or (IGY_RS23515 or IGY_RS21650 or IGY_RS16910 or IGY_RS23015 or IGY_RS29845) or (IGY_RS23010 or IGY_RS21645 or IGY_RS29675 or IGY_RS29840) or (IGY_RS29810 or IGY_RS29815 or IGY_RS30575 or IGY_RS18645 or IGY_RS23025 or IGY_RS13550 or IGY_RS13720 or IGY_RS17895 or IGY_RS29830 or IGY_RS21660 or IGY_RS30645 or IGY_RS10160 or IGY_RS21630 or IGY_RS28755 or IGY_RS10145)

17. L-alanyl-L-glutamine transport via ABC system
   L-alanyl-L-glutamine [extracellular space] + ATP [cytosol] + H2O [cytosol] → ADP [cytosol] + L-alanyl-L-glutamine [cytosol] + H+ [cytosol] + phosphate [cytosol]
   Genes: (IGY_RS29670 or IGY_RS23005 or IGY_RS21640 or IGY_RS29835) or (IGY_RS16910 or IGY_RS23515 or IGY_RS21650 or IGY_RS29845 or IGY_RS23015) or (IGY_RS23010 or IGY_RS29675 or IGY_RS21645 or IGY_RS29840) or (IGY_RS18645 or IGY_RS23025 or IGY_RS13720 or IGY_RS13550 or IGY_RS17895 or IGY_RS29810 or IGY_RS29815 or IGY_RS30575 or IGY_RS28755 or IGY_RS10145 or IGY_RS29830 or IGY_RS21660 or IGY_RS10160 or IGY_RS30645 or IGY_RS21630)

18. L-alanyl-L-glutamate transport via ABC system
   L-alanyl-L-glutamate [extracellular space] + ATP [cytosol] + H2O [cytosol] → ADP [cytosol] + L-alanyl-L-glutamate [cytosol] + H+ [cytosol] + phosphate [cytosol]
   Genes: (IGY_RS29835 or IGY_RS29670 or IGY_RS21640 or IGY_RS23005) or (IGY_RS16910 or IGY_RS23515 or IGY_RS21650 or IGY_RS23015 or IGY_RS29845) or (IGY_RS23010 or IGY_RS29675 or IGY_RS21645 or IGY_RS29840) or (IGY_RS30575 or IGY_RS29815 or IGY_RS29810 or IGY_RS17895 or IGY_RS18645 or IGY_RS23025 or IGY_RS13550 or IGY_RS13720 or IGY_RS30645 or IGY_RS21630 or IGY_RS10160 or IGY_RS29830 or IGY_RS21660 or IGY_RS28755 or IGY_RS10145)

19. L-alanylglycine transport via ABC system
   L-alanylglycine [extracellular space] + ATP [cytosol] + H2O [cytosol] → ADP [cytosol] + L-alanylglycine [cytosol] + H+ [cytosol] + phosphate [cytosol]
   Genes: (IGY_RS29670 or IGY_RS21640 or IGY_RS23005 or IGY_RS29835) or (IGY_RS23015 or IGY_RS29845 or IGY_RS16910 or IGY_RS21650 or IGY_RS23515) or (IGY_RS23010 or IGY_RS29840 or IGY_RS29675 or IGY_RS21645) or (IGY_RS29810 or IGY_RS29815 or IGY_RS30575 or IGY_RS18645 or IGY_RS13550 or IGY_RS23025 or IGY_RS13720 or IGY_RS17895 or IGY_RS29830 or IGY_RS21660 or IGY_RS10160 or IGY_RS30645 or IGY_RS21630 or IGY_RS28755 or IGY_RS10145)

20. L-alanyl-L-histidine transport via ABC system
   L-alanyl-L-histidine [extracellular space] + ATP [cytosol] + H2O [cytosol] → ADP [cytosol] + L-alanyl-L-histidine [cytosol] + H+ [cytosol] + phosphate [cytosol]
   Genes: (IGY_RS21640 or IGY_RS23005 or IGY_RS29670 or IGY_RS29835) or (IGY_RS29845 or IGY_RS23015 or IGY_RS16910 or IGY_RS21650 or IGY_RS23515) or (IGY_RS23010 or IGY_RS21645 or IGY_RS29675 or IGY_RS29840) or (IGY_RS21660 or IGY_RS29830 or IGY_RS30645 or IGY_RS10160 or IGY_RS21630 or IGY_RS10145 or IGY_RS28755 or IGY_RS29815 or IGY_RS29810 or IGY_RS30575 or IGY_RS18645 or IGY_RS13720 or IGY_RS23025 or IGY_RS13550 or IGY_RS17895)

21. L-alanyl-L-leucine transport via ABC system
   L-alanyl-L-leucine [extracellular space] + ATP [cytosol] + H2O [cytosol] → ADP [cytosol] + L-alanyl-L-leucine [cytosol] + H+ [cytosol] + phosphate [cytosol]
   Genes: (IGY_RS29835 or IGY_RS23005 or IGY_RS21640 or IGY_RS29670) or (IGY_RS16910 or IGY_RS23515 or IGY_RS21650 or IGY_RS29845 or IGY_RS23015) or (IGY_RS23010 or IGY_RS29675 or IGY_RS21645 or IGY_RS29840) or (IGY_RS13720 or IGY_RS23025 or IGY_RS13550 or IGY_RS18645 or IGY_RS17895 or IGY_RS29810 or IGY_RS29815 or IGY_RS30575 or IGY_RS10145 or IGY_RS28755 or IGY_RS21660 or IGY_RS29830 or IGY_RS30645 or IGY_RS21630 or IGY_RS10160)

22. Transport of Alanine via Pat4
   L-alanine [extracellular space] ⇌ L-alanine [cytosol]
   Genes: 1053217.3.4928.peg

23. L-alanyl-L-threonine transport via ABC system
   L-alanyl-L-threonine [extracellular space] + ATP [cytosol] + H2O [cytosol] → ADP [cytosol] + L-alanyl-L-threonine [cytosol] + H+ [cytosol] + phosphate [cytosol]
   Genes: (IGY_RS29835 or IGY_RS23005 or IGY_RS21640 or IGY_RS29670) or (IGY_RS16910 or IGY_RS23515 or IGY_RS21650 or IGY_RS29845 or IGY_RS23015) or (IGY_RS23010 or IGY_RS29840 or IGY_RS29675 or IGY_RS21645) or (IGY_RS10145 or IGY_RS28755 or IGY_RS21660 or IGY_RS29830 or IGY_RS10160 or IGY_RS30645 or IGY_RS21630 or IGY_RS18645 or IGY_RS13720 or IGY_RS23025 or IGY_RS13550 or IGY_RS17895 or IGY_RS29810 or IGY_RS29815 or IGY_RS30575)

24. Alanine-Sodium Symporter
   L-alanine [extracellular space] + Sodium [extracellular space] → L-alanine [cytosol] + Sodium [cytosol]
   Genes: IGY_RS02475 or IGY_RS24405 or IGY_RS13800 or IGY_RS02480 or IGY_RS02535

25. arbutin transport via PEP:Pyr PTS
   Arbutin [extracellular space] + Phosphoenolpyruvate [cytosol] → Arbutin 6-phosphate [cytosol] + Pyruvate [cytosol]
   Genes: unknown genes and IGY_RS07440

26. L arginine transport in via proton symport
   L-arginine [extracellular space] + H+ [extracellular space] → L-arginine [cytosol] + H+ [cytosol]
   Genes: IGY_RS25190 or IGY_RS24375 or IGY_RS13035 or IGY_RS24085

27. Y+Lat2 Utilized Transport
   L-arginine [extracellular space] + Ornithine [cytosol] ⇌ L-arginine [cytosol] + Ornithine [extracellular space]
   Genes: 1053217.3.3430.peg or 1053217.3.4990.peg or 1053217.3.5194.peg

28. arsenobetaine transport in via ABC system
   Arsenobetaine [extracellular space] + ATP [cytosol] + H2O [cytosol] → ADP [cytosol] + Arsenobetaine [cytosol] + H+ [cytosol] + phosphate [cytosol]
   Genes: (IGY_RS14025 or IGY_RS16850) and (IGY_RS16855 or IGY_RS14020) and (IGY_RS16850 or IGY_RS14015)

29. arsenobetaine transport in via proton symport
   Arsenobetaine [extracellular space] + H+ [extracellular space] ⇌ Arsenobetaine [cytosol] + H+ [cytosol]
   Genes: IGY_RS24810 or IGY_RS01680

30. L-asparagine reversible transport via proton symport
   L-asparagine [extracellular space] + H+ [extracellular space] ⇌ L-asparagine [cytosol] + H+ [cytosol]

31. arsenite transport via diffusion
   arsenite [extracellular space] ⇌ arsenite [cytosol]
   Genes: IGY_RS03190 or IGY_RS10885 or IGY_RS01775

32. Arsenate transport via permease
   arsenate [extracellular space] ⇌ arsenate [cytosol]
   Genes: IGY_RS03190 or IGY_RS10885 or IGY_RS01775

33. L-aspartate reversible transport via proton symport
   L-aspartate [extracellular space] + H+ [extracellular space] ⇌ L-aspartate [cytosol] + H+ [cytosol]
   Genes: IGY_RS20465 or IGY_RS18930

34. Transport of (R)-3-hydroxybutanoate [extraorganism-cytosol](passive)
   (R)-3-hydroxybutyrate [extracellular space] ⇌ (R)-3-hydroxybutyrate [cytosol]
   Genes: WP_016077784.1 or IGY_RS17140

35. R R butanediol transport inout via diffusion reversible
   R R 2 3 Butanediol [cytosol] ⇌ R R 2 3 Butanediol [extracellular space]

36. Biotin transport via ABC system
   ATP [cytosol] + Biotin [extracellular space] + H2O [cytosol] → ADP [cytosol] + Biotin [cytosol] + H+ [cytosol] + phosphate [cytosol]
   Genes: 1053217.3.2000_16.peg or 1053217.3.640_16.peg

37. butanesulfonate transport via ABC system
   ATP [cytosol] + butanesulfonate [extracellular space] + H2O [cytosol] → ADP [cytosol] + butanesulfonate [cytosol] + H+ [cytosol] + phosphate [cytosol]
   Genes: IGY_RS13375 and IGY_RS13365 and IGY_RS13370

38. Butyrate Transport via Proton Symport, Reversible
   Butyrate [extracellular space] + H+ [extracellular space] ⇌ Butyrate [cytosol] + H+ [cytosol]
   Genes: IGY_RS11615

39. Benzamide transport via proton symport
   Benzamide [extracellular space] + H+ [extracellular space] ⇌ Benzamide [cytosol] + H+ [cytosol]

40. beta-glucuronidase reaction product export Benzoate
   benzoate [cytosol] → benzoate [extracellular space]

41. Calcium transport via proton antiport, irreversible
   calcium(2+) [extracellular space] + H+ [cytosol] → calcium(2+) [cytosol] + H+ [extracellular space]
   Genes: IGY_RS25255 or WP_000482131.1

42. cadmium transport out via ABC system, EC 3.6.3.3, 3.6.3.46
   ATP [cytosol] + Cadmium [cytosol] + H2O [cytosol] → ADP [cytosol] + Cadmium [extracellular space] + H+ [cytosol] + phosphate [cytosol]
   Genes: IGY_RS25300 or IGY_RS09415

43. cadmium transport out via antiport, reversible
   Cadmium [cytosol] + H+ [extracellular space] + potassium [extracellular space] ⇌ Cadmium [extracellular space] + H+ [cytosol] + potassium [cytosol]
   Genes: IGY_RS19120

44. potassium transport via uniport reversible (facilitated diffusion)
   potassium [extracellular space] ⇌ potassium [cytosol]

45. potassium proton antiporter irreversible
   H+ [extracellular space] + potassium [cytosol] → H+ [cytosol] + potassium [extracellular space]
   Genes: IGY_RS21015 or IGY_RS21060 or IGY_RS07795

46. H+/K+ Gastric/Non-Gastric P-ATPase And ABC ATPase, EC 3.6.3.10, 3.6.3.12
   ATP [cytosol] + H2O [cytosol] + potassium [extracellular space] → ADP [cytosol] + H+ [extracellular space] + potassium [cytosol] + phosphate [cytosol]
   Genes: IGY_RS23815 or IGY_RS23820 or IGY_RS23810

47. Zinc transport out via antiport
   H+ [extracellular space] + potassium [extracellular space] + Zinc [cytosol] ⇌ H+ [cytosol] + potassium [cytosol] + Zinc [extracellular space]
   Genes: IGY_RS19120

48. zinc transport via ABC system, EC 3.6.3.5
   ATP [cytosol] + H2O [cytosol] + Zinc [extracellular space] → ADP [cytosol] + H+ [cytosol] + phosphate [cytosol] + Zinc [cytosol]
   Genes: IGY_RS17925 and IGY_RS06300 and IGY_RS06295

49. cellobiose transport via PEPPyr PTS
   cellobiose [extracellular space] + Phosphoenolpyruvate [cytosol] → 6-Phospho-beta-D-glucosyl-(1,4)-D-glucose [cytosol] + Pyruvate [cytosol]
   Genes: ((IGY_RS01835 or IGY_RS01860 or IGY_RS23575) and (IGY_RS01830 or IGY_RS23565 or IGY_RS01855)) or (IGY_RS01850 or IGY_RS23570 or IGY_RS01825)

50. L-cysteinylglycine transport via ABC system
   ATP [cytosol] + L-cysteinylglycine [extracellular space] + H2O [cytosol] → ADP [cytosol] + L-cysteinylglycine [cytosol] + H+ [cytosol] + phosphate [cytosol]
   Genes: (IGY_RS29835 or IGY_RS29670 or IGY_RS21640 or IGY_RS23005) or (IGY_RS21650 or IGY_RS23515 or IGY_RS16910 or IGY_RS29845 or IGY_RS23015) or (IGY_RS23010 or IGY_RS29675 or IGY_RS21645 or IGY_RS29840) or (IGY_RS28755 or IGY_RS10145 or IGY_RS30645 or IGY_RS10160 or IGY_RS21630 or IGY_RS21660 or IGY_RS29830 or IGY_RS17895 or IGY_RS18645 or IGY_RS13550 or IGY_RS23025 or IGY_RS13720 or IGY_RS30575 or IGY_RS29815 or IGY_RS29810)

51. choline transport via proton symport, reversible
   Choline [extracellular space] + H+ [extracellular space] ⇌ Choline [cytosol] + H+ [cytosol]
   Genes: IGY_RS00645

52. citrate transport in via proton symport
   Citrate [extracellular space] + H+ [extracellular space] → Citrate [cytosol] + H+ [cytosol]

53. CO2 Transporter via Diffusion
   CO2 [extracellular space] ⇌ CO2 [cytosol]

54. cobalt transport in/out via permease (no H+)
   Co2+ [cytosol] ⇌ Co2+ [extracellular space]
   Genes: IGY_RS17850 or WP_002026281.1 or IGY_RS12230 or IGY_RS07250

55. Crotono-betaine ABC transport
   ATP [cytosol] + crotonobetaine [extracellular space] + H2O [cytosol] → ADP [cytosol] + crotonobetaine [cytosol] + H+ [cytosol] + phosphate [cytosol]
   Genes: (IGY_RS16850 or IGY_RS14015) and (IGY_RS14025 or IGY_RS16850) and (IGY_RS16855 or IGY_RS14020)

56. L-cysteine reversible transport via proton symport
   L-cysteine [extracellular space] + H+ [extracellular space] ⇌ L-cysteine [cytosol] + H+ [cytosol]

57. D-Alanine Transport via Proton Symport
   D-alanine [extracellular space] + H+ [extracellular space] ⇌ D-alanine [cytosol] + H+ [cytosol]
   Genes: IGY_RS24140 or (IGY_RS24140 and unknown gene)

58. Dextrin uptake via ABC transporter
   ATP [cytosol] + Dextrin [extracellular space] + H2O [cytosol] → ADP [cytosol] + Dextrin [cytosol] + H+ [cytosol] + phosphate [cytosol]

59. Gemcitabine (2,2-difluorodeoxycytidine) Purine nucleoside ABC transporter
   ATP [cytosol] + Gemcitabine [extracellular space] + H2O [cytosol] → ADP [cytosol] + Gemcitabine [cytosol] + H+ [cytosol] + phosphate [cytosol]

60. 2,2-Difluorodeoxyuridine export
   2,2-Difluorodeoxyuridine [cytosol] → 2,2-Difluorodeoxyuridine [extracellular space]

61. Deoxyribose transport via ABC system
   ATP [cytosol] + 2-deoxy-D-ribose [extracellular space] + H2O [cytosol] → ADP [cytosol] + 2-deoxy-D-ribose [cytosol] + H+ [cytosol] + phosphate [cytosol]
   Genes: IGY_RS24270 and IGY_RS24285 and IGY_RS24275 and IGY_RS24280

62. d_Serine transport via proton symport
   H+ [extracellular space] + D-serine [extracellular space] ⇌ H+ [cytosol] + D-serine [cytosol]
   Genes: IGY_RS24140

63. D-Lactate Transport via Proton Symport
   H+ [extracellular space] + D-lactate [extracellular space] ⇌ H+ [cytosol] + D-lactate [cytosol]

64. ethanesulfonate transport via ABC system
   ATP [cytosol] + ethanesulfonate [extracellular space] + H2O [cytosol] → ADP [cytosol] + ethanesulfonate [cytosol] + H+ [cytosol] + phosphate [cytosol]
   Genes: IGY_RS13365 and IGY_RS13370 and IGY_RS13375

65. ethanol reversible transport via proton symport
   Ethanol [extracellular space] + H+ [extracellular space] ⇌ Ethanol [cytosol] + H+ [cytosol]

66. 5-fluorocytosine transport via Faciliated Diffusion
   5-Fluorocytosine [extracellular space] ⇌ 5-Fluorocytosine [cytosol]
   Genes: 1053217.3.1053.peg

67. iron (II) transport via ABC system
   ATP [cytosol] + Fe2+ [extracellular space] + H2O [cytosol] → ADP [cytosol] + Fe2+ [cytosol] + H+ [cytosol] + phosphate [cytosol]
   Genes: IGY_RS03710 or WP_016077176.1 or IGY_RS24045 or IGY_RS24040

68. iron (III) transport via ABC system, EC 3.6.3.30
   ATP [cytosol] + Fe3+ [extracellular space] + H2O [cytosol] → ADP [cytosol] + Fe3+ [cytosol] + H+ [cytosol] + phosphate [cytosol]

69. Ferrichrome transport via ABC module
   ATP [cytosol] + Ferrichrome [extracellular space] + H2O [cytosol] → ADP [cytosol] + Ferrichrome [cytosol] + H+ [cytosol] + phosphate [cytosol]
   Genes: unknown genes and (IGY_RS25645 or IGY_RS00955 or IGY_RS10865) and unknown gene

70. iron (III) dicitrate transport via ABC system
   ATP [cytosol] + 2 Citrate [extracellular space] + Fe3+ [extracellular space] + H2O [cytosol] → ADP [cytosol] + 2 Citrate [cytosol] + Fe3+ [cytosol] + H+ [cytosol] + phosphate [cytosol]
   Genes: IGY_RS10870 or IGY_RS16975

71. Folate Transport by ABCa11
   ATP [cytosol] + Folate [cytosol] + H2O [cytosol] → ADP [cytosol] + Folate [extracellular space] + H+ [cytosol] + phosphate [cytosol]
   Genes: 1053217.3.6121_26.peg or 1053217.3.6122_27.peg or 1053217.3.6123_27.peg

72. formate transport in via proton symport
   Formate [extracellular space] + H+ [extracellular space] ⇌ Formate [cytosol] + H+ [cytosol]
   Genes: IGY_RS09430 or IGY_RS10250

73. D-fructose transport via PEP:Pyr PTS
   D-Fructose [extracellular space] + Phosphoenolpyruvate [cytosol] → D-Fructose 1-phosphate [cytosol] + Pyruvate [cytosol]
   Genes: IGY_RS09485 and IGY_RS07440 and IGY_RS09485 and IGY_RS09485 and unknown gene

74. Transport of D-Fructose via Uniport
   D-Fructose [extracellular space] ⇌ D-Fructose [cytosol]

75. Galactitol transport via PEP:Pyr PTS
   galactitol [extracellular space] + Phosphoenolpyruvate [cytosol] → Galactitol 1-phosphate [cytosol] + Pyruvate [cytosol]
   Genes: unknown genes and IGY_RS07440 and unknown gene

76. D-glucosamine transport via PEP:Pyr PTS
   D-Glucosamine [extracellular space] + Phosphoenolpyruvate [cytosol] → D-Glucosamine 6-phosphate [cytosol] + Pyruvate [cytosol]
   Genes: IGY_RS07440 and unknown gene

77. gbbtn[c] ABC transport
   ATP [cytosol] + gamma-butyrobetaine [extracellular space] + H2O [cytosol] → ADP [cytosol] + gamma-butyrobetaine [cytosol] + H+ [cytosol] + phosphate [cytosol]
   Genes: (IGY_RS14025 or IGY_RS16850) and (IGY_RS14020 or IGY_RS16855) and (IGY_RS14015 or IGY_RS16850)

78. Glycoaldehydye reversible transport
   glycolaldehyde [extracellular space] ⇌ glycolaldehyde [cytosol]

79. D-gluconate transport via proton symport, reversible
   D-gluconate [extracellular space] + H+ [extracellular space] ⇌ D-gluconate [cytosol] + H+ [cytosol]
   Genes: IGY_RS16895

80. D-glucose transport via ABC system, EC 3.6.3.17
   ATP [cytosol] + D-glucose [extracellular space] + H2O [cytosol] → ADP [cytosol] + D-glucose [cytosol] + H+ [cytosol] + phosphate [cytosol]

81. D-glucose transport via PEP:Pyr PTS
   D-glucose [extracellular space] + Phosphoenolpyruvate [cytosol] → D-Glucose 6-phosphate [cytosol] + Pyruvate [cytosol]
   Genes: (unknown gene and IGY_RS01255 and unknown genes and IGY_RS07440 and IGY_RS01255) or (IGY_RS25490 and IGY_RS25490)

82. D-glucose transport in via proton symport
   D-glucose [extracellular space] + H+ [extracellular space] → D-glucose [cytosol] + H+ [cytosol]
   Genes: IGY_RS28070

83. Transport of L-Glutamine  via Sodium Symport, Reversible
   L-glutamine [extracellular space] + Sodium [extracellular space] → L-glutamine [cytosol] + Sodium [cytosol]
   Genes: IGY_RS12315

84. L-glutamate transport via proton symport, reversible
   L-glutamate [extracellular space] + H+ [extracellular space] ⇌ L-glutamate [cytosol] + H+ [cytosol]
   Genes: IGY_RS20675 or (IGY_RS18930 or IGY_RS20465)

85. Glycyl-L-asparagine transport via ABC system
   ATP [cytosol] + Glycyl-L-asparagine [extracellular space] + H2O [cytosol] → ADP [cytosol] + Glycyl-L-asparagine [cytosol] + H+ [cytosol] + phosphate [cytosol]
   Genes: (IGY_RS23005 or IGY_RS21640 or IGY_RS29670 or IGY_RS29835) or (IGY_RS29845 or IGY_RS23015 or IGY_RS16910 or IGY_RS23515 or IGY_RS21650) or (IGY_RS23010 or IGY_RS29840 or IGY_RS21645 or IGY_RS29675) or (IGY_RS13550 or IGY_RS23025 or IGY_RS13720 or IGY_RS18645 or IGY_RS17895 or IGY_RS29810 or IGY_RS29815 or IGY_RS30575 or IGY_RS10145 or IGY_RS28755 or IGY_RS21660 or IGY_RS29830 or IGY_RS30645 or IGY_RS21630 or IGY_RS10160)

86. Glycyl-L-aspartate transport via ABC system
   ATP [cytosol] + Glycyl-L-aspartate [extracellular space] + H2O [cytosol] → ADP [cytosol] + Glycyl-L-aspartate [cytosol] + H+ [cytosol] + phosphate [cytosol]
   Genes: (IGY_RS21640 or IGY_RS23005 or IGY_RS29670 or IGY_RS29835) or (IGY_RS23015 or IGY_RS29845 or IGY_RS21650 or IGY_RS23515 or IGY_RS16910) or (IGY_RS21645 or IGY_RS29675 or IGY_RS29840 or IGY_RS23010) or (IGY_RS21630 or IGY_RS30645 or IGY_RS10160 or IGY_RS21660 or IGY_RS29830 or IGY_RS10145 or IGY_RS28755 or IGY_RS30575 or IGY_RS29810 or IGY_RS29815 or IGY_RS17895 or IGY_RS13550 or IGY_RS23025 or IGY_RS13720 or IGY_RS18645)

87. Glycine betaine transport via ABC system
   ATP [cytosol] + glycine betaine [extracellular space] + H2O [cytosol] → ADP [cytosol] + glycine betaine [cytosol] + H+ [cytosol] + phosphate [cytosol]
   Genes: ((IGY_RS16850 or IGY_RS14015) and (IGY_RS14025 or IGY_RS16850) and (IGY_RS16855 or IGY_RS14020)) or (IGY_RS16855 or IGY_RS14020)

88. Glycine betaine transport via proton symport, reversible
   glycine betaine [extracellular space] + H+ [extracellular space] ⇌ glycine betaine [cytosol] + H+ [cytosol]
   Genes: IGY_RS01680 or IGY_RS24810

89. sn-Glycerol 3-phosphate transport via ABC system, EC 3.6.3.20
   ATP [cytosol] + Glycerol 3-phosphate [extracellular space] + H2O [cytosol] → ADP [cytosol] + Glycerol 3-phosphate [cytosol] + H+ [cytosol] + phosphate [cytosol]
   Genes: IGY_RS24745 or IGY_RS24730 or IGY_RS24735 or IGY_RS24740

90. glycerol-3-phosphate transport in via proton symport irreversible
   Glycerol 3-phosphate [extracellular space] + H+ [extracellular space] → Glycerol 3-phosphate [cytosol] + H+ [cytosol]
   Genes: WP_000466386.1 or IGY_RS24310

91. Gly-Cys ABC transporter
   ATP [cytosol] + Gly-Cys [extracellular space] + H2O [cytosol] → ADP [cytosol] + Gly-Cys [cytosol] + H+ [cytosol] + phosphate [cytosol]
   Genes: (IGY_RS29835 or IGY_RS23005 or IGY_RS21640 or IGY_RS29670) or (IGY_RS23015 or IGY_RS29845 or IGY_RS16910 or IGY_RS21650 or IGY_RS23515) or (IGY_RS23010 or IGY_RS29840 or IGY_RS29675 or IGY_RS21645) or (IGY_RS30575 or IGY_RS29810 or IGY_RS29815 or IGY_RS17895 or IGY_RS13550 or IGY_RS23025 or IGY_RS13720 or IGY_RS18645 or IGY_RS30645 or IGY_RS21630 or IGY_RS10160 or IGY_RS29830 or IGY_RS21660 or IGY_RS28755 or IGY_RS10145)

92. Glycerol Transport via Channel
   Glycerol [cytosol] ⇌ Glycerol [extracellular space]
   Genes: IGY_RS22305

93. Glycyl-L-glutamine transport via ABC system
   ATP [cytosol] + Glycyl-L-glutamine [extracellular space] + H2O [cytosol] → ADP [cytosol] + Glycyl-L-glutamine [cytosol] + H+ [cytosol] + phosphate [cytosol]
   Genes: (IGY_RS23005 or IGY_RS21640 or IGY_RS29670 or IGY_RS29835) or (IGY_RS23015 or IGY_RS29845 or IGY_RS21650 or IGY_RS23515 or IGY_RS16910) or (IGY_RS29675 or IGY_RS21645 or IGY_RS29840 or IGY_RS23010) or (IGY_RS29830 or IGY_RS21660 or IGY_RS10160 or IGY_RS30645 or IGY_RS21630 or IGY_RS28755 or IGY_RS10145 or IGY_RS29815 or IGY_RS29810 or IGY_RS30575 or IGY_RS13720 or IGY_RS23025 or IGY_RS13550 or IGY_RS18645 or IGY_RS17895)

94. Glycyl-L-glutamate transport via ABC system
   ATP [cytosol] + Glycyl-L-glutamate [extracellular space] + H2O [cytosol] → ADP [cytosol] + Glycyl-L-glutamate [cytosol] + H+ [cytosol] + phosphate [cytosol]
   Genes: (IGY_RS29835 or IGY_RS23005 or IGY_RS21640 or IGY_RS29670) or (IGY_RS16910 or IGY_RS21650 or IGY_RS23515 or IGY_RS29845 or IGY_RS23015) or (IGY_RS23010 or IGY_RS29840 or IGY_RS29675 or IGY_RS21645) or (IGY_RS21660 or IGY_RS29830 or IGY_RS30645 or IGY_RS21630 or IGY_RS10160 or IGY_RS28755 or IGY_RS10145 or IGY_RS29810 or IGY_RS29815 or IGY_RS30575 or IGY_RS18645 or IGY_RS23025 or IGY_RS13720 or IGY_RS13550 or IGY_RS17895)

Subsystem: Transport, extracellular